AGORA 1.03 Cloacibacillus evryensis DSM 19522: Glutathione metabolism
Organism: Cloacibacillus evryensis DSM 19522
5 reactions and 9 genes.

1. Alanyl Aminopeptidase (Cys-Gly) (AMPTASECG), EC 3.4.11.1, 3.4.11.2, 3.4.11.23
   L-cysteinylglycine + H2O => L-cysteine + Glycine  (cytosol)
   Genes: g.216301.CDS.1138 or g.216301.CDS.173 or (g.216301.CDS.598 or g.216301.CDS.2053 or g.216301.CDS.1700) or g.216301.CDS.121 or g.216301.CDS.151

2. 5-Oxoproline Amidohydrolase (ATP-Hydrolysing) (Ir) (OPAHir)
   5-oxoprolinate + ATP + 2 H2O => ADP + L-glutamate(1-) + H+ + phosphate  (cytosol)
   Genes: g.216301.CDS.1756

3. (5-Glutamyl)-peptide:amino-acid 5-glutamyltransferase (5GLUP5T1)
   L-3-Cyanoalanine + L-glutamate(1-) + H+ <=> gamma-Glutamyl-beta-cyanoalanine + H2O  (cytosol)
   Genes: g.216301.CDS.825

4. (5-Glutamyl)-peptide:amino-acid 5-glutamyltransferase (5GLUP5T2)
   L-3-Cyanoalanine + L-glutamate(1-) + 2 H+ => gamma-Glutamyl-3-aminopropiononitrile + CO2 + H2O  (cytosol)
   Genes: g.216301.CDS.825

5. Gamma-glutamyltransferase (GGTA)
   L-cysteinylglycine + L-glutamate(1-) => Reduced glutathione + H2O  (cytosol)
   Genes: g.216301.CDS.825